Citrate cycle (TCA cycle) in an organism or community that the file does not name
Subsystem of Leptothrix_0 (cgj-tang/MAMBO_MCMC_run), a genome-scale metabolic model of an organism or community that the file does not name. It holds 12 reactions and 14 genes.
The model file names no subsystems; reactions are grouped by the subsystem or pathway that their identifiers have in BiGG, VMH, KEGG or MetaCyc, so a group may be only a fragment of its pathway.

1. Isocitrate:NADP+ oxidoreductase (decarboxylating), EC 1.1.1.42
   NADP + Isocitrate <=> NADPH + H+ + Oxalosuccinate  (cytosol_0)
   Genes: (kb|g.1257.peg.3254) or (kb|g.1257.peg.1473)

2. Oxalosuccinate:NADP+ oxidoreductase (decarboxylating), EC 1.1.1.42, 4.1.1.-
   H+ + Oxalosuccinate => CO2 + 2-Oxoglutarate  (cytosol_0)
   Genes: (kb|g.1257.peg.3254) or (kb|g.1257.peg.1473)

3. 2-Oxoglutarate:Thiamin diphosphate 2-oxidoreductase(decarboxylating, EC 1.2.4.2
   2-Oxoglutarate + TPP + H+ => CO2 + 3-Carboxy-1-hydroxypropyl-ThPP  (cytosol_0)
   Genes: kb|g.1257.peg.2870

4. 3-Carboxy-1-hydroxypropyl-ThPP:lipoamde, EC 1.2.4.2
   Lipoamide + 3-Carboxy-1-hydroxypropyl-ThPP <=> TPP + S-Succinyldihydrolipoamide  (cytosol_0)
   Genes: kb|g.1257.peg.2870

5. succinyl-CoA:enzyme N6-(dihydrolipoyl)lysine S-succinyltransferase, EC 2.3.1.61
   Succinyl-CoA + Dihydrolipoamide <=> CoA + S-Succinyldihydrolipoamide  (cytosol_0)
   Genes: kb|g.1257.peg.2132

6. (S)-malate:NAD+ oxidoreductase, EC 1.1.1.299, 1.1.1.37
   NAD + L-Malate <=> NADH + Oxaloacetate + H+  (cytosol_0)
   Genes: kb|g.1257.peg.1676

7. Citrate oxaloacetate-lyase ((pro-3S)-CH2COO- -> acetyl-CoA), EC 2.3.3.1, 2.3.3.16, 2.3.3.3
   H2O + Acetyl-CoA + Oxaloacetate => CoA + H+ + Citrate  (cytosol_0)
   Genes: (kb|g.1257.peg.1787) or (kb|g.1257.peg.719)

8. citrate hydro-lyase, EC 4.2.1.3, 4.2.1.4
   Citrate <=> H2O + cis-Aconitate  (cytosol_0)
   Genes: ((kb|g.1257.peg.1859) and unknown gene) or (kb|g.1257.peg.1859)

9. isocitrate hydro-lyase, EC 4.2.1.3
   Isocitrate <=> H2O + cis-Aconitate  (cytosol_0)
   Genes: ((kb|g.1257.peg.1859) and unknown gene) or (kb|g.1257.peg.1859)

10. Isocitrate:NAD+ oxidoreductase (decarboxylating), EC 1.1.1.286, 1.1.1.41
   NAD + Isocitrate => NADH + CO2 + 2-Oxoglutarate  (cytosol_0)
   Genes: kb|g.1257.peg.3066

11. (S)-Malate hydro-lyase, EC 4.2.1.2
   L-Malate <=> H2O + Fumarate  (cytosol_0)
   Genes: kb|g.1257.peg.2486

12. Succinate:CoA ligase (ADP-forming), EC 6.2.1.5
   ATP + CoA + Succinate <=> ADP + Phosphate + Succinyl-CoA  (cytosol_0)
   Genes: ((kb|g.1257.peg.1331) or (kb|g.1257.peg.3105)) and ((kb|g.1257.peg.3151) or (kb|g.1257.peg.1739))

Genes: kb|g.1257.peg.3254, kb|g.1257.peg.1473, kb|g.1257.peg.1676, kb|g.1257.peg.1859, kb|g.1257.peg.2870, kb|g.1257.peg.3066, kb|g.1257.peg.2486, kb|g.1257.peg.1787, kb|g.1257.peg.719, kb|g.1257.peg.1331, kb|g.1257.peg.3105, kb|g.1257.peg.3151, kb|g.1257.peg.1739, kb|g.1257.peg.2132